filtered-Reactions.tbl (DriesClose/Validation-PaRMMoSaHN): sucrose degradation VII (sucrose 3-dehydrogenase)
Organism: an organism or community that the file does not name
3 reactions and 2 genes.

1. ATP:D-fructose 6-phosphotransferase, EC 2.7.1.4
   ATP + D-Fructose -> H+ + ADP + D-fructose-6-phosphate  (cytosol)
   Genes: EABAIN_03525 or EABAIN_07665

2. ATP:D-fructose 6-phosphotransferase, EC 2.7.1.4
   ATP + D-Fructose -> H+ + ADP + 6-O-phosphonato-beta-D-fructofuranose  (cytosol)
   Genes: EABAIN_03525 or EABAIN_07665

3. ATP:D-fructose 6-phosphotransferase, EC 2.7.1.4
   ATP + FRUCTOSE -> H+ + ADP + 6-O-phosphonato-beta-D-fructofuranose  (cytosol)
   Genes: EABAIN_03525 or EABAIN_07665